Nucleotide interconversion in Gemella sanguinis ATCC700632
Subsystem of AGORA 1.03 Gemella sanguinis ATCC700632, a genome-scale metabolic model of Gemella sanguinis ATCC700632. It holds 56 reactions and 26 genes.

1. deoxycytidine kinase (ADAD)
   ATP + Deoxycytidine ⇌ ADP + dCMP + H+  (cytosol)

2. Cytidylate Kinase (dCMP) (CYTK2), EC 2.7.4.13, 2.7.4.14, 2.7.4.25
   ATP + dCMP ⇌ ADP + dCDP  (cytosol)
   Genes: g.241224.CDS.1524

3. Nucleoside-Diphosphate Kinase (ATP:dCDP) (NDPK7), EC 2.7.4.6
   ATP + dCDP ⇌ ADP + dCTP  (cytosol)

4. Adenylate Kinase (ADK1), EC 2.7.4.3
   AMP + ATP ⇌ 2 ADP  (cytosol)
   Genes: g.241224.CDS.1307

5. Adenylate Cyclase (ADNCYC), EC 4.6.1.1
   ATP → 3,5-cyclic AMP(1-) + Diphosphate  (cytosol)
   Genes: g.241224.CDS.1361 or g.241224.CDS.1361

6. ADPribose Diphosphatase (ADPRDP), EC 3.6.1.13
   ADPribose + H2O → AMP + 2 H+ + alpha-D-Ribose 5-phosphate  (cytosol)
   Genes: g.241224.CDS.843 or g.241224.CDS.1646

7. Adenylosuccinate Synthase (ADSS), EC 6.3.4.4
   L-aspartate(1-) + GTP + IMP → N6-(1,2-Dicarboxyethyl)-AMP + GDP + 2 H+ + phosphate  (cytosol)
   Genes: g.241224.CDS.1078

8. 3, 5-Bisphosphate Nucleotidase (BPNT), EC 3.1.3.7, 3.1.3.97
   H2O + adenosine 3,5-bismonophosphate(4-) → AMP + phosphate  (cytosol)
   Genes: unknown gene

9. ATPcytidine 5-Phosphotransferase (CYTDK1), EC 2.7.1.213, 2.7.1.48
   ATP + Cytidine → ADP + CMP + H+  (cytosol)
   Genes: g.241224.CDS.736

10. cytidine kinase (GTP) (CYTDK2), EC 2.7.1.213, 2.7.1.48
   Cytidine + GTP → CMP + GDP + H+  (cytosol)
   Genes: g.241224.CDS.736

11. Cytidylate Kinase (CMP) (CYTK1), EC 2.7.4.14, 2.7.4.25
   ATP + CMP ⇌ ADP + CDP  (cytosol)
   Genes: g.241224.CDS.1524

12. Nucleoside-Diphosphate Kinase (ATP:CDP) (NDPK3), EC 2.7.4.6
   ATP + CDP ⇌ ADP + CTP  (cytosol)

13. ribonucleoside-triphosphate reductase (CTP) (RNTR3), EC 1.17.4.2
   CTP + Reduced thioredoxin → dCTP + H2O + Oxidized thioredoxin  (cytosol)
   Genes: g.241224.CDS.1474

14. Ribonucleoside-Diphosphate Reductase (CDP) (RNDR3), EC 1.17.4.1
   CDP + Reduced thioredoxin → dCDP + H2O + Oxidized thioredoxin  (cytosol)
   Genes: g.241224.CDS.563 and g.241224.CDS.918 and g.241224.CDS.970

15. Deoxyuridine Kinase (ATP:Deoxyuridine) (DURIK1), EC 2.7.1.145, 2.7.1.21
   ATP + Deoxyuridine → ADP + dUMP + H+  (cytosol)
   Genes: g.241224.CDS.1462

16. Thymidylate Synthase (TMDS), EC 2.1.1.45
   dUMP + 5,10-Methylenetetrahydrofolate → 7,8-Dihydrofolate + dTMP  (cytosol)
   Genes: g.241224.CDS.1400

17. DTMP Kinase (DTMPK), EC 2.7.4.12, 2.7.4.13, 2.7.4.9
   ATP + dTMP → ADP + dTDP  (cytosol)
   Genes: g.241224.CDS.987

18. Nucleoside-Diphosphate Kinase (ATP:dTDP) (NDPK4), EC 2.7.4.6
   ATP + dTDP ⇌ ADP + dTTP  (cytosol)

19. Nucleoside triphosphate pyrophosphorylase (dttp) (NTPP7), EC 3.6.1.19, 3.6.1.9
   dTTP + H2O → dTMP + H+ + Diphosphate  (cytosol)

20. ATP:dUMP Phosphotransferase (URIDK3)
   ATP + dUMP ⇌ ADP + dUDP  (cytosol)
   Genes: g.241224.CDS.905

21. Nucleoside-Diphosphate Kinase (ATP:dUDP) (NDPK6), EC 2.7.4.6
   ATP + dUDP ⇌ ADP + dUTP  (cytosol)

22. Deoxyuridine Phosphorylase (DURIPP), EC 2.4.2.1, 2.4.2.2, 2.4.2.3
   Deoxyuridine + phosphate ⇌ 2-Deoxy-D-ribose 1-phosphate + uracil  (cytosol)
   Genes: (g.241224.CDS.1343 or g.241224.CDS.829) or g.241224.CDS.501

23. hypoxanthine dehydrogenase (HXAND), EC 1.17.1.4
   H2O + Hypoxanthine + NAD+ → H+ + NADH + Xanthine  (cytosol)
   Genes: g.241224.CDS.1120

24. Purine-Nucleoside Phosphorylase (Xanthosine) (PUNP7), EC 2.4.2.-, 2.4.2.1
   phosphate + xanthosine ⇌ alpha-D-Ribose 1-phosphate + Xanthine  (cytosol)
   Genes: g.241224.CDS.829 or g.241224.CDS.1343

25. Purine-Nucleoside Phosphorylase (Adenosine) (PUNP1), EC 2.4.2.1
   Adenosine + phosphate ⇌ Adenine + alpha-D-Ribose 1-phosphate  (cytosol)
   Genes: g.241224.CDS.829 or g.241224.CDS.1343

26. IMP Dehydrogenase (IMPD), EC 1.1.1.205
   H2O + IMP + NAD+ → H+ + NADH + Xanthosine 5-phosphate  (cytosol)
   Genes: g.241224.CDS.265

27. GMP Synthase (GMPS2), EC 6.3.5.2
   ATP + L-glutamine + H2O + Xanthosine 5-phosphate → AMP + L-glutamate(1-) + GMP + 2 H+ + Diphosphate  (cytosol)
   Genes: g.241224.CDS.68

28. Guanylate Kinase (GMP:ATP) (GK1), EC 2.7.4.8
   ATP + GMP ⇌ ADP + GDP  (cytosol)
   Genes: g.241224.CDS.905 or g.241224.CDS.905

29. guanylate kinase (GMPdATP) (GK2), EC 2.7.4.8
   dATP + GMP ⇌ dADP + GDP  (cytosol)
   Genes: g.241224.CDS.905

30. Nucleoside-Diphosphate Kinase (ATP:dADP) (NDPK8), EC 2.7.4.6
   ATP + dADP ⇌ ADP + dATP  (cytosol)

31. ATP:AMP Phosphotransferase Ec:2.7.4.11 (r0345)
   ATP + dAMP(2-) ⇌ ADP + dADP  (cytosol)
   Genes: g.241224.CDS.1307

32. 5-Nucleotidase (GMP) (NTD9), EC 3.1.3.5
   GMP + H2O → Guanosine + phosphate  (cytosol)
   Genes: g.241224.CDS.176 or g.241224.CDS.1178

33. 5-Nucleotidase (XMP) (NTD10), EC 3.1.3.5
   H2O + Xanthosine 5-phosphate → phosphate + xanthosine  (cytosol)
   Genes: g.241224.CDS.1178 or g.241224.CDS.176

34. Nucleoside-Diphosphate Kinase (ATP:GDP) (NDPK1), EC 2.7.4.6
   ATP + GDP ⇌ ADP + GTP  (cytosol)

35. Nucleoside-Diphosphate Kinase (ATP:UDP) (NDPK2), EC 2.7.4.6
   ATP + UDP ⇌ ADP + UTP  (cytosol)

36. CTP Synthase (NH3) (CTPS1), EC 6.3.4.2
   ATP + Ammonium + UTP → ADP + CTP + 2 H+ + phosphate  (cytosol)
   Genes: g.241224.CDS.1649

37. UTPcytidine 5-phosphotransferase (CYTDK4)
   Cytidine + UTP → CMP + H+ + UDP  (cytosol)
   Genes: g.241224.CDS.736

38. ribonucleoside-triphosphate reductase (UTP) (RNTR4), EC 1.17.4.2
   Reduced thioredoxin + UTP → dUTP + H2O + Oxidized thioredoxin  (cytosol)
   Genes: g.241224.CDS.1474

39. 5-Nucleotidase (dAMP) (NTD6), EC 3.1.3.5, 3.1.3.89
   dAMP(2-) + H2O → 2-deoxyadenosine + phosphate  (cytosol)
   Genes: g.241224.CDS.1178 or g.241224.CDS.176

40. 5-Nucleotidase (AMP) (NTD7), EC 3.1.3.5
   AMP + H2O → Adenosine + phosphate  (cytosol)
   Genes: g.241224.CDS.176 or g.241224.CDS.1178

41. Adenosine Kinase (ADNK1), EC 2.7.1.20, 2.7.1.74
   Adenosine + ATP → ADP + AMP + H+  (cytosol)
   Genes: g.241224.CDS.1205

42. Ribonucleoside-Diphosphate Reductase (ADP) (RNDR1), EC 1.17.4.1
   ADP + Reduced thioredoxin → dADP + H2O + Oxidized thioredoxin  (cytosol)
   Genes: g.241224.CDS.970 and g.241224.CDS.563 and g.241224.CDS.918

43. Ribonucleoside-Diphosphate Reductase (GDP) (RNDR2), EC 1.17.4.1
   GDP + Reduced thioredoxin → dGDP + H2O + Oxidized thioredoxin  (cytosol)
   Genes: g.241224.CDS.918 and g.241224.CDS.563 and g.241224.CDS.970

44. Deoxyguanylate Kinase (dGMP:ATP) (DGK1), EC 2.7.4.12, 2.7.4.13, 2.7.4.8
   ATP + dGMP ⇌ ADP + dGDP  (cytosol)
   Genes: g.241224.CDS.905 or g.241224.CDS.905

45. Nucleoside-Diphosphate Kinase (ATP:dGDP) (NDPK5), EC 2.7.4.6
   ATP + dGDP ⇌ ADP + dGTP  (cytosol)

46. Nucleoside triphosphate tripolyhydrolase (NTPTP1), EC 3.1.5.1
   dGTP + H2O → Deoxyguanosine + triphosphate(5-)  (cytosol)
   Genes: g.241224.CDS.649

47. ATP:Deoxyguanosine 5-Phosphotransferase (r0456)
   ATP + Deoxyguanosine → ADP + dGMP + H+  (cytosol)

48. 5-Nucleotidase (dGMP) (NTD8), EC 3.1.3.5, 3.1.3.89
   dGMP + H2O → Deoxyguanosine + phosphate  (cytosol)
   Genes: g.241224.CDS.176 or g.241224.CDS.1178

49. adenylate kinase (Inorganic triphosphate) (ADK2), EC 2.7.4.3
   AMP + triphosphate(5-) ⇌ ADP + Diphosphate  (cytosol)
   Genes: g.241224.CDS.1307

50. Ribonucleoside-Diphosphate Reductase (UDP) (RNDR4), EC 1.17.4.1
   Reduced thioredoxin + UDP → dUDP + H2O + Oxidized thioredoxin  (cytosol)
   Genes: g.241224.CDS.918 and g.241224.CDS.563 and g.241224.CDS.970

51. ribonucleoside-triphosphate reductase (ATP) (RNTR1), EC 1.17.4.2
   ATP + Reduced thioredoxin → dATP + H2O + Oxidized thioredoxin  (cytosol)
   Genes: g.241224.CDS.1474

52. ribonucleoside-triphosphate reductase (GTP) (RNTR2), EC 1.17.4.2
   GTP + Reduced thioredoxin → dGTP + H2O + Oxidized thioredoxin  (cytosol)
   Genes: g.241224.CDS.1474

53. Thymidine Kinase (ATP:Thymidine) (TMDK1), EC 2.7.1.145, 2.7.1.21
   ATP + Thymidine → ADP + dTMP + H+  (cytosol)
   Genes: g.241224.CDS.1462

54. UMP Kinase (UMPK), EC 2.7.4.14, 2.7.4.22, 2.7.4.4
   ATP + UMP ⇌ ADP + UDP  (cytosol)
   Genes: g.241224.CDS.1307 or g.241224.CDS.905

55. ITPcytidine 5-phosphotransferase (CYTDK3)
   Cytidine + ITP(3-) → CMP + H+ + IDP(3-)  (cytosol)
   Genes: g.241224.CDS.1524

56. Nucleoside-Diphosphate Kinase (ATP:IDP) (NDPK9), EC 2.7.4.6
   ATP + IDP(3-) ⇌ ADP + ITP(3-)  (cytosol)